One subsystem of Roseibacterium-elongatum (paromita98/RECONSTRUCTION-OF-GENOME-SCALE-METABOLIC-MODEL), a genome-scale metabolic model of Roseicyclus elongatus: 4 reactions and 1 gene.

1. L-2-Aminoadipate-6-semialdehyde:NAD(P)+ 6-oxidoreductase, EC 1.2.1.31
   PPi + alpha-Aminoadipoyl-C6-AMP => ATP + L-2-Aminoadipate  (cytosol)
   KEGG R03098; MetaNetX MNXR107947

2. L-2-Aminoadipate:2-oxoglutarate aminotransferase, EC 2.6.1.39
   2-Oxoglutarate + L-2-Aminoadipate <=> L-Glutamate + 2-Oxoadipate  (cytosol)
   Genes: NZ_CP004372_1_2228363_2227239
   KEGG R01939; MetaNetX MNXR95160

3. L-2-Aminoadipate-6-semialdehyde:NAD+ 6-oxidoreductase, EC 1.2.1.31
   H2O + NAD + 2-Aminoadipate 6-semialdehyde <=> 2 H+ + NADH + L-2-Aminoadipate  (cytosol)
   KEGG R03102; MetaNetX MNXR95158

4. L-2-Aminoadipate-6-semialdehyde:NADP+ 6-oxidoreductase, EC 1.2.1.31
   H2O + NADP + 2-Aminoadipate 6-semialdehyde <=> 2 H+ + NADPH + L-2-Aminoadipate  (cytosol)
   KEGG R03103; MetaNetX MNXR107948

Subsystem: L-lysine degradation XI (mammalian)